Glyoxylate and dicarboxylate metabolism in Lactobacillus acetotolerans
Subsystem of Lactobacillus acetotolerans strain NBRC 13120 (Tjmoutinho/Lactobacillus), a genome-scale metabolic model of Lactobacillus acetotolerans. It holds 4 reactions and 4 genes.
The model file names no subsystems; reactions are grouped by the subsystem or pathway that their identifiers have in BiGG, VMH, KEGG or MetaCyc, so a group may be only a fragment of its pathway.

reaction | equation | compartment | EC | gene rule | PMID
rxn02168_c: (3R)-3-Hydroxybutanoyl-CoA hydro-lyase | (R)-3-Hydroxybutanoyl-CoA <=> H2O + Crotonyl-CoA | cytosol | 4.2.1.55 | 1600_._4_._peg_._284 | -
rxn00324_c: Glycolate:NADP+ oxidoreductase | NADP + Glycolate <=> NADPH + Glyoxalate + H+ | cytosol | 1.1.1.26, 1.1.1.79 | 1600_._4_._peg_._981 and 1600_._4_._peg_._981 | -
rxn00512_c: Glycolate:NAD+ oxidoreductase | NAD + Glycolate <=> NADH + Glyoxalate + H+ | cytosol | 1.1.1.26, 1.1.1.29, 1.1.99.14 | (1600_._4_._peg_._981 and 1600_._4_._peg_._981) or 1600_._4_._peg_._981 | -
rxn01014_c: hydroxypyruvate carboxy-lyase (glycolaldehyde-forming) | H+ + Hydroxypyruvate <=> CO2 + Glycolaldehyde | cytosol | 4.1.1.40 | 1600_._4_._peg_._1545 or 1600_._4_._peg_._604 | -

Genes: 1600_._4_._peg_._284, 1600_._4_._peg_._981, 1600_._4_._peg_._1545, 1600_._4_._peg_._604